Riboflavin metabolism - Tetragenococcus halophilus YJ1
KEGG pathway tey00740
Organism: Tetragenococcus halophilus YJ1 (Prokaryotes > Bacteria > Bacilli > Tetragenococcus)
Derived from the reference map by orthology, which does not show that the pathway is active here.
Class: Metabolism > Metabolism of cofactors and vitamins

## Reactions
5-Amino-6-(5'-phospho-D-ribitylamino)uracil => 5-Amino-6-(1-D-ribitylamino)uracil. 5-Amino-6-(5'-phospho-D-ribitylamino)uracil + H2O <=> 5-Amino-6-(1-D-ribitylamino)uracil + Orthophosphate (R07280, EC 3.1.3.104). Catalysed by 5-amino-6-(5-phospho-D-ribitylamino)uracil phosphatase: GLW17_10380.
Riboflavin => FMN. ATP + Riboflavin <=> ADP + FMN (R00549, EC 2.7.1.26). Catalysed by riboflavin kinase / FMN adenylyltransferase: ribF (GLW17_00425).
FMN => FAD. ATP + FMN <=> Diphosphate + FAD (R00161, EC 2.7.7.2). Catalysed by riboflavin kinase / FMN adenylyltransferase: ribF.
Dimethylallyl diphosphate => Dimethylallyl phosphate. Dimethylallyl diphosphate + H2O <=> Dimethylallyl phosphate + Orthophosphate (R12896, EC 3.6.1.-). Catalysed by ADP-ribose diphosphatase: GLW17_08855.
Prenol => Dimethylallyl phosphate. Prenol + ATP <=> Dimethylallyl phosphate + ADP (R12897, EC 2.7.1.-). Catalysed by hydroxyethylthiazole kinase: GLW17_06560.
